# Ubiquinone and other terpenoid-quinone biosynthesis - Mycobacterium tuberculosis BT2
KEGG pathway mtuu00130
Organism: Mycobacterium tuberculosis BT2 (Prokaryotes > Bacteria > Actinomycetota > Mycobacterium)
Genes are placed on KEGG's reference pathway by orthology. The organism may not use every step.
Class: Metabolism > Metabolism of cofactors and vitamins

Menaquinone biosynthesis, chorismate (+ polyprenyl-PP) => menaquinol (module M00116, partly present)
1) Chorismate <=> Isochorismate (R01717, EC 5.4.4.2). Catalysed by isochorismate synthase: entC (HKBT2_3396).
2) Isochorismate => 2-Succinyl-5-enolpyruvyl-6-hydroxy-3-cyclohexene-1-carboxylate. Isochorismate + 2-Oxoglutarate <=> 2-Succinyl-5-enolpyruvyl-6-hydroxy-3-cyclohexene-1-carboxylate + CO2 (R08165, EC 2.2.1.9). Catalysed by 2-succinyl-5-enolpyruvyl-6-hydroxy-3-cyclohexene-1-carboxylate synthase: menD (HKBT2_0579).
3) 2-Succinyl-5-enolpyruvyl-6-hydroxy-3-cyclohexene-1-carboxylate => (1R,6R)-6-Hydroxy-2-succinylcyclohexa-2,4-diene-1-carboxylate. Reaction R08166. No gene is listed for this step.
4) (1R,6R)-6-Hydroxy-2-succinylcyclohexa-2,4-diene-1-carboxylate => 2-Succinylbenzoate. 2-Succinylbenzoate + H2O <=> (1R,6R)-6-Hydroxy-2-succinylcyclohexa-2,4-diene-1-carboxylate (R04031, EC 4.2.1.113). Catalysed by o-succinylbenzoate synthase: menC (HKBT2_0577).
5) 2-Succinylbenzoate => 2-Succinylbenzoyl-CoA. ATP + 2-Succinylbenzoate + CoA <=> AMP + Diphosphate + 2-Succinylbenzoyl-CoA (R04030, EC 6.2.1.26). Catalysed by o-succinylbenzoate---CoA ligase: menE (HKBT2_0566).
6) 2-Succinylbenzoyl-CoA <=> 1,4-Dihydroxy-2-naphthoyl-CoA. 2-Succinylbenzoyl-CoA <=> 1,4-Dihydroxy-2-naphthoyl-CoA + H2O (R07263, EC 4.1.3.36). Catalysed by naphthoate synthase: menB (HKBT2_0572).
7) 1,4-Dihydroxy-2-naphthoyl-CoA => 1,4-Dihydroxy-2-naphthoate. 1,4-Dihydroxy-2-naphthoyl-CoA + H2O <=> 1,4-Dihydroxy-2-naphthoate + CoA (R07262, EC 3.1.2.28). Catalysed by 1,4-dihydroxy-2-naphthoyl-CoA hydrolase: HKBT2_1944.
8) 1,4-Dihydroxy-2-naphthoate + all-trans-Polyprenyl diphosphate => Demethylmenaquinol. all-trans-Polyprenyl diphosphate + 1,4-Dihydroxy-2-naphthoate <=> Demethylmenaquinol + Diphosphate + CO2 (R10757, EC 2.5.1.74). Catalysed by 1,4-dihydroxy-2-naphthoate polyprenyltransferase: HKBT2_0558.
9) Demethylmenaquinol => Menaquinol. Demethylmenaquinol + S-Adenosyl-L-methionine <=> Menaquinol + S-Adenosyl-L-homocysteine (R09736, EC 2.1.1.163). Catalysed by demethylmenaquinone methyltransferase / 2-methoxy-6-polyprenyl-1,4-benzoquinol methylase: menH (HKBT2_0582).

Further reactions
2-Methoxy-6-all-trans-polyprenyl-1,4-benzoquinol => 5-Methoxy-2-methyl-3-(all-trans-polyprenyl)benzene-1,4-diol. S-Adenosyl-L-methionine + 2-Methoxy-6-all-trans-polyprenyl-1,4-benzoquinol <=> S-Adenosyl-L-homocysteine + 5-Methoxy-2-methyl-3-(all-trans-polyprenyl)benzene-1,4-diol (R09737, EC 2.1.1.201). Catalysed by demethylmenaquinone methyltransferase / 2-methoxy-6-polyprenyl-1,4-benzoquinol methylase: menH.
Chorismate <=> 4-Hydroxybenzoate. 4-Hydroxybenzoate + Pyruvate <=> Chorismate (R01302, EC 4.1.3.40). Catalysed by chorismate lyase: HKBT2_3100.
2-Polyprenyl-6-methoxy-1,4-benzoquinone + S-Adenosyl-L-methionine <=> 2-Polyprenyl-3-methyl-6-methoxy-1,4-benzoquinone + S-Adenosyl-L-homocysteine (R08774). Catalysed by demethylmenaquinone methyltransferase / 2-methoxy-6-polyprenyl-1,4-benzoquinol methylase: menH.
